Fatty Acid Degradation in Phocaeicola coprocola DSM 17136
Subsystem of 470145.6 (emmamglass/ProbioticsAndWomensHealth), a genome-scale metabolic model of Phocaeicola coprocola DSM 17136. It holds 5 reactions and 4 genes.
The model file names no subsystems; reactions are grouped by the subsystem or pathway that their identifiers have in BiGG, VMH, KEGG or MetaCyc, so a group may be only a fragment of its pathway.
Gene identifiers with a prefix, such as laj:A0128_11770, appear to be sequence matches in KEGG and can belong to other species.

1. Butanoyl-CoA:oxygen 2-oxidoreductase, EC 1.3.3.6, 1.3.8.1, 1.3.99.-
   FAD + Butyryl-CoA <=> Crotonyl-CoA + FADH2  (cytosol)
   Genes: laj:A0128_11770 or fnu:FN1424

2. Lauroyl-CoA:(acceptor) 2,3-oxidoreductase, EC 1.3.3.6, 1.3.99.-, 1.3.99.13
   (2E)-Dodecenoyl-CoA + FADH2 => Lauroyl-CoA + FAD  (cytosol)
   Genes: laj:A0128_11770

3. Octanoyl-CoA:oxygen 2-oxidoreductase, EC 1.3.3.6, 1.3.99.-, 1.3.99.13
   (2E)-Octenoyl-CoA + FADH2 => Octanoyl-CoA + FAD  (cytosol)
   Genes: laj:A0128_11770

4. Decanoyl-CoA:(acceptor) 2,3-oxidoreductase, EC 1.3.3.6, 1.3.99.-, 1.3.99.13
   (2E)-Decenoyl-CoA + FADH2 => Decanoyl-CoA + FAD  (cytosol)
   Genes: laj:A0128_11770

5. primary_alcohol:NAD+ oxidoreductase, EC 1.1.1.1, 1.1.1.71
   1-Alcohol + NAD <=> RCHO + NADH + H+  (cytosol)
   Genes: bfr:BF1290 or bvu:BVU_0760